Pathway: 2-Oxocarboxylic acid metabolism - Sorex fumeus (smoky shrew)
KEGG pathway sfum01210
Organism: Sorex fumeus (smoky shrew) (Eukaryotes > Animals > Mammals > Eulipotyphla)
Projected from a reference pathway through KEGG orthologs, so not all of it need apply to this organism.
Class: Pathway map

Citrate cycle, first carbon oxidation, oxaloacetate => 2-oxoglutarate (module M00010, complete in this genome):
Step 1: Oxaloacetate + Acetyl-CoA => Citrate. Citrate + CoA <=> Acetyl-CoA + H2O + Oxaloacetate (R00351, EC 2.3.3.1). Catalysed by citrate synthase: CS (130029240).
Step 2: Citrate => Isocitrate. Citrate <=> cis-Aconitate + H2O (R01325, EC 4.2.1.3). Catalysed by aconitate hydratase: ACO1 (130026306), ACO2 (130044887). Then: Isocitrate <=> cis-Aconitate + H2O (R01900, EC 4.2.1.3). Catalysed by aconitate hydratase: ACO1, ACO2. Alternatively: Citrate <=> Isocitrate (R01324, EC 4.2.1.3). Catalysed by aconitate hydratase: ACO1, ACO2.
Step 3: Isocitrate => 2-Oxoglutarate. Isocitrate + NADP+ <=> Oxalosuccinate + NADPH + H+ (R01899, EC 1.1.1.42). Catalysed by isocitrate dehydrogenase: IDH1 (130020955), IDH2 (130023456). Then: Oxalosuccinate <=> 2-Oxoglutarate + CO2 (R00268, EC 1.1.1.42). Catalysed by isocitrate dehydrogenase: IDH1, IDH2. Alternatively: Isocitrate + NADP+ <=> 2-Oxoglutarate + CO2 + NADPH + H+ (R00267, EC 1.1.1.42). Catalysed by isocitrate dehydrogenase: IDH1, IDH2. Alternatively: Isocitrate + NAD+ <=> 2-Oxoglutarate + CO2 + NADH + H+ (R00709, EC 1.1.1.41). Catalysed by isocitrate dehydrogenase (NAD+): IDH3G (130017937), IDH3A (130023605), IDH3B (130030195).

Further reactions:
* 3-Methyl-2-oxobutanoic acid <=> L-Valine. L-Valine + 2-Oxoglutarate <=> 3-Methyl-2-oxobutanoic acid + L-Glutamate (R01214, EC 2.6.1.42). Catalysed by branched-chain amino acid aminotransferase: BCAT1 (130042399), BCAT2 (130043593).
* (S)-3-Methyl-2-oxopentanoic acid <=> L-Isoleucine. L-Isoleucine + 2-Oxoglutarate <=> (S)-3-Methyl-2-oxopentanoic acid + L-Glutamate (R02199, EC 2.6.1.42). Catalysed by branched-chain amino acid aminotransferase: BCAT1, BCAT2.
* L-Glutamate => N-Acetyl-L-glutamate. Acetyl-CoA + L-Glutamate <=> CoA + N-Acetyl-L-glutamate (R00259, EC 2.3.1.1). Catalysed by N-acetylglutamate synthase: NAGS (130035973).
* N-Acetylornithine => L-Ornithine. N-Acetylornithine + H2O <=> Acetate + L-Ornithine (R00669, EC 3.5.1.14). Catalysed by aminoacylase: ACY1 (130037890).
* 2-Oxoglutarate <=> L-Glutamate. L-Alanine + 2-Oxoglutarate <=> Pyruvate + L-Glutamate (R00258, EC 2.6.1.2). Catalysed by alanine transaminase: GPT (130033519), GPT2 (130043752).
* Links 2-Oxoglutarate + L-Phenylalanine and L-Glutamate + Phenylpyruvate. L-Phenylalanine + 2-Oxoglutarate <=> Phenylpyruvate + L-Glutamate (R00694, EC 2.6.1.1). Catalysed by aspartate aminotransferase, cytoplasmic: GOT1L1 (130026008), GOT1 (130029856); aspartate aminotransferase, mitochondrial: GOT2 (130043759).
* Links 2-Oxoglutarate + L-Tyrosine and L-Glutamate + 3-(4-Hydroxyphenyl)pyruvate. L-Tyrosine + 2-Oxoglutarate <=> 3-(4-Hydroxyphenyl)pyruvate + L-Glutamate (R00734, EC 2.6.1.1). Catalysed by aspartate aminotransferase, cytoplasmic: GOT1L1, GOT1; aspartate aminotransferase, mitochondrial: GOT2.
* 2-Oxoglutarate => Succinyl-CoA. 2-Oxoglutarate + CoA + NAD+ <=> Succinyl-CoA + CO2 + NADH + H+ (R08549, EC 1.2.1.105). Catalysed by 2-oxoglutarate dehydrogenase E1 component: OGDH (130022663), OGDHL (130038556); dihydrolipoyl dehydrogenase: DLD (130027341); 2-oxoglutarate dehydrogenase E2 component (dihydrolipoamide succinyltransferase): DLST (130041389).
* 2-Oxoadipate => Glutaryl-CoA. 2-Oxoadipate + CoA + NAD+ <=> Glutaryl-CoA + CO2 + NADH + H+ (R01933, EC 1.2.1.-). Catalysed by dihydrolipoyl dehydrogenase: DLD; 2-oxoglutarate dehydrogenase E2 component (dihydrolipoamide succinyltransferase): DLST; 2-oxoadipate dehydrogenase E1 component: DHTKD1 (130024058).
* 2-Oxoadipate <=> L-2-Aminoadipate. L-2-Aminoadipate + 2-Oxoglutarate <=> 2-Oxoadipate + L-Glutamate (R01939, EC 2.6.1.39). Catalysed by kynurenine/2-aminoadipate aminotransferase: AADAT (130023770).
* Pyruvate => Acetyl-CoA. Pyruvate + CoA + NAD+ <=> Acetyl-CoA + CO2 + NADH + H+ (R00209, EC 1.2.1.104). Catalysed by pyruvate dehydrogenase E1 component subunit alpha: 130026641, PDHA1 (130039372); pyruvate dehydrogenase E1 component subunit beta: PDHB (130037407); dihydrolipoyl dehydrogenase: DLD; pyruvate dehydrogenase E2 component (dihydrolipoyllysine-residue acetyltransferase): DLAT (130016801).
* 3-Methyl-2-oxobutanoic acid => 2-Methylpropanoyl-CoA. 3-Methyl-2-oxobutanoic acid + CoA + NAD+ <=> 2-Methylpropanoyl-CoA + CO2 + NADH + H+ (R01210, EC 1.2.1.25). Catalysed by 2-oxoisovalerate dehydrogenase E1 component subunit alpha: BCKDHA (130044164); 2-oxoisovalerate dehydrogenase E1 component subunit beta: BCKDHB (130019103); dihydrolipoyl dehydrogenase: DLD; 2-oxoisovalerate dehydrogenase E2 component (dihydrolipoyl transacylase): DBT (130015771).
* 2-Oxobutanoate <=> (S)-2-Aminobutanoate. (S)-2-Aminobutanoate + 2-Oxoglutarate <=> 2-Oxobutanoate + L-Glutamate (R10991, EC 2.6.1.42). Catalysed by branched-chain amino acid aminotransferase: BCAT1, BCAT2.
* 2-Oxobutanoate <=> (S)-2-Aminobutanoate. L-Alanine + 2-Oxobutanoate <=> Pyruvate + (S)-2-Aminobutanoate (R10992, EC 2.6.1.44). Catalysed by alanine-glyoxylate transaminase / (R)-3-amino-2-methylpropionate-pyruvate transaminase: AGXT2 (130021403).
* (S)-3-Methyl-2-oxopentanoic acid => (S)-2-Methylbutanoyl-CoA. (S)-3-Methyl-2-oxopentanoic acid + CoA + NAD+ <=> (S)-2-Methylbutanoyl-CoA + CO2 + NADH + H+ (R03171, EC 1.2.1.25). Catalysed by 2-oxoisovalerate dehydrogenase E1 component subunit alpha: BCKDHA; 2-oxoisovalerate dehydrogenase E1 component subunit beta: BCKDHB; dihydrolipoyl dehydrogenase: DLD; 2-oxoisovalerate dehydrogenase E2 component (dihydrolipoyl transacylase): DBT.
* Oxaloacetate <=> L-Aspartate. L-Aspartate + 2-Oxoglutarate <=> Oxaloacetate + L-Glutamate (R00355, EC 2.6.1.1). Catalysed by aspartate aminotransferase, cytoplasmic: GOT1L1, GOT1; aspartate aminotransferase, mitochondrial: GOT2.
* 4-Methyl-2-oxopentanoate <=> L-Leucine. L-Leucine + 2-Oxoglutarate <=> 4-Methyl-2-oxopentanoate + L-Glutamate (R01090, EC 2.6.1.42). Catalysed by branched-chain amino acid aminotransferase: BCAT1, BCAT2.
* 4-Methyl-2-oxopentanoate => 3-Methylbutanoyl-CoA. 4-Methyl-2-oxopentanoate + CoA + NAD+ <=> 3-Methylbutanoyl-CoA + CO2 + NADH + H+ (R01651, EC 1.2.1.25). Catalysed by 2-oxoisovalerate dehydrogenase E1 component subunit alpha: BCKDHA; 2-oxoisovalerate dehydrogenase E1 component subunit beta: BCKDHB; dihydrolipoyl dehydrogenase: DLD; 2-oxoisovalerate dehydrogenase E2 component (dihydrolipoyl transacylase): DBT.
* L-Alanine <=> Pyruvate. L-Alanine + Glyoxylate <=> Pyruvate + Glycine (R00369, EC 2.6.1.44). Catalysed by alanine-glyoxylate transaminase / (R)-3-amino-2-methylpropionate-pyruvate transaminase: AGXT2; alanine-glyoxylate transaminase / serine-glyoxylate transaminase / serine-pyruvate transaminase: AGXT (130017651).
* Links 2-Oxo-5-methylthiopentanoic acid and Homomethionine. 2-Oxo-5-methylthiopentanoic acid + L-Amino acid <=> Homomethionine + 2-Oxo acid (R08622, EC 2.6.1.-). Catalysed by branched-chain amino acid aminotransferase: BCAT1, BCAT2.
* Links 2-Oxo-6-methylthiohexanoic acid and Dihomomethionine. 2-Oxo-6-methylthiohexanoic acid + L-Amino acid <=> Dihomomethionine + 2-Oxo acid (R08626, EC 2.6.1.-). Catalysed by branched-chain amino acid aminotransferase: BCAT1, BCAT2.

Modules complete in this genome:
* Lysine degradation, lysine => saccharopine => acetoacetyl-CoA (M00032)
* Citrate cycle, first carbon oxidation, oxaloacetate => 2-oxoglutarate (M00010)
* Citrate cycle, second carbon oxidation, 2-oxoglutarate => oxaloacetate (M00011)
* Pyruvate oxidation, pyruvate => acetyl-CoA (M00307)
